One subsystem of Path2Models BMID000000140724, a genome-scale metabolic model of Bacillus amyloliquefaciens subsp. plantarum CAU B946: 26 reactions and 31 genes.
The model assigns no subsystems; reactions are grouped by the KEGG pathway of their KEGG reaction, so a group may be only a fragment of its pathway. Arrows are two-way because the pipeline did not curate directions.

1. oxalosuccinate carboxy-lyase (2-oxoglutarate-forming), EC 1.1.1.41, 1.1.1.42, 4.1.1.-
   H(+) + oxalatosuccinate(3-) ⇌ CO(2) + 2-oxoglutarate  (intracellular)
   Genes: BACAU_2634

2. R00621, EC 1.2.4.2
   2 H(+) + 2-oxoglutarate + Thiamine diphosphate ⇌ CO(2) + 3-Carboxy-1-hydroxypropyl-ThPP  (intracellular)
   Genes: BACAU_1913 or BACAU_0809 or BACAU_1419 or BACAU_1912 or BACAU_2247

3. R03316, EC 1.2.4.2
   [Dihydrolipoyllysine-residue succinyltransferase] S-succinyldihydrolipoyllysine + Thiamine diphosphate ⇌ 3-Carboxy-1-hydroxypropyl-ThPP + Enzyme N6-(lipoyl)lysine  (intracellular)
   Genes: BACAU_1913 or BACAU_0809 or BACAU_1419 or BACAU_1912 or BACAU_2247

4. R03270, EC 1.2.4.1
   H(+) + [Dihydrolipoyllysine-residue acetyltransferase] S-acetyldihydrolipoyllysine + Thiamine diphosphate ⇌ 2-Hydroxyethyl-ThPP + Enzyme N6-(lipoyl)lysine  (intracellular)
   Genes: BACAU_0806 or BACAU_0807 or BACAU_1416 or BACAU_1417 or BACAU_0808 or BACAU_0809 or BACAU_1418 or BACAU_1419 or BACAU_2247

5. pyruvate:thiamin diphosphate acetaldehydetransferase (decarboxylating), EC 1.2.4.1, 2.2.1.6, 4.1.1.1
   H(+) + H(+) + pyruvate + Thiamine diphosphate ⇌ CO(2) + 2-Hydroxyethyl-ThPP  (intracellular)
   Genes: BACAU_0806 or BACAU_0807 or BACAU_1416 or BACAU_1417 or BACAU_2553 or BACAU_2554 or BACAU_3348 or BACAU_0808 or BACAU_0809 or BACAU_1418 or BACAU_1419 or BACAU_2247

6. ATP:oxaloacetate carboxy-lyase (transphosphorylating;phosphoenolpyruvate-forming), EC 4.1.1.49
   CO(2) + ADP + phosphoenolpyruvate ⇌ ATP + oxaloacetate  (intracellular)
   Genes: BACAU_2770

7. acetyl-CoA:oxaloacetate C-acetyltransferase (thioester-hydrolysing), EC 2.3.3.1, 2.3.3.3, 4.1.3.7
   H2O + acetyl-CoA(4-) + oxaloacetate ⇌ H(+) + CoA + citrate  (intracellular)
   Genes: BACAU_0930 or BACAU_2255 or BACAU_2635

8. citrate hydro-lyase (cis-aconitate-forming), EC 4.2.1.3, 4.2.1.4
   H2O + cis-aconitate(3-) ⇌ citrate  (intracellular)
   Genes: BACAU_1739

9. acetyl-CoA:oxaloacetate C-acetyltransferase [(pro-S)-carboxymethyl-forming, ADP-phosphorylating], EC 2.3.3.8, 4.1.3.6
   CoA + citrate + ATP ⇌ acetyl-CoA(4-) + oxaloacetate + ADP + phosphate  (intracellular)
   Genes: BACAU_0930 or BACAU_2255 or BACAU_2635

10. acetyl-CoA:enzyme N6-(dihydrolipoyl)lysine S-acetyltransferase, EC 2.3.1.12
   dihydrolipoylprotein + acetyl-CoA(4-) ⇌ CoA + [Dihydrolipoyllysine-residue acetyltransferase] S-acetyldihydrolipoyllysine  (intracellular)
   Genes: BACAU_0808 or BACAU_1418 or BACAU_0806 or BACAU_0807 or BACAU_0809 or BACAU_1416 or BACAU_1417 or BACAU_1419 or BACAU_2247

11. pyruvate:ferredoxin 2-oxidoreductase (CoA-acetylating), EC 1.2.7.-, 1.2.7.1
   H(+) + CO(2) + reduced ferredoxin + acetyl-CoA(4-) ⇌ CoA + oxidized ferredoxin + pyruvate  (intracellular)
   Genes: BACAU_0806 or BACAU_0807 or BACAU_0808 or BACAU_0809 or BACAU_1416 or BACAU_1417 or BACAU_1418 or BACAU_1419 or BACAU_2247

12. 2-oxoglutarate:ferredoxin oxidoreductase (decarboxylating), EC 1.2.7.3
   2 H(+) + CO(2) + 2 reduced ferredoxin + succinyl-CoA(5-) ⇌ CoA + 2 oxidized ferredoxin + 2-oxoglutarate  (intracellular)
   Genes: BACAU_0809 or BACAU_1419 or BACAU_1912 or BACAU_1913 or BACAU_2247

13. Isocitrate:NAD+ oxidoreductase (decarboxylating), EC 1.1.1.286, 1.1.1.41
   NAD(+) + isocitrate(3-) ⇌ NADH(2-) + CO(2) + 2-oxoglutarate  (intracellular)
   Genes: BACAU_2634

14. GTP:oxaloacetate carboxy-lyase (adding GTP;phosphoenolpyruvate-forming), EC 4.1.1.32
   H(+) + oxaloacetate + GTP ⇌ CO(2) + GDP(2-) + phosphoenolpyruvate  (intracellular)
   Genes: BACAU_2770

15. ITP:oxaloacetate carboxy-lyase (adding ITP; phosphoenolpyruvate-forming), EC 4.1.1.32, 4.1.1.49
   H(+) + CO(2) + phosphoenolpyruvate + IDP ⇌ ITP(3-) + oxaloacetate  (intracellular)
   Genes: BACAU_2770

16. Succinate:CoA ligase (IDP-forming), EC 6.2.1.4
   H(+) + phosphate + IDP + succinyl-CoA(5-) ⇌ CoA + succinate(2-) + ITP(3-)  (intracellular)
   Genes: BACAU_1563 or BACAU_1564

17. Succinate:CoA ligase (ADP-forming), EC 6.2.1.4, 6.2.1.5
   ADP + phosphate + succinyl-CoA(5-) ⇌ CoA + succinate(2-) + ATP  (intracellular)
   Genes: BACAU_1563 or BACAU_1564

18. Succinate:CoA ligase (GDP-forming), EC 6.2.1.4
   H(+) + CoA + succinate(2-) + GTP ⇌ GDP(2-) + phosphate + succinyl-CoA(5-)  (intracellular)
   Genes: BACAU_1563 or BACAU_1564

19. succinyl-CoA:enzyme N6-(dihydrolipoyl)lysine S-succinyltransferase, EC 2.3.1.61
   dihydrolipoylprotein + succinyl-CoA(5-) ⇌ CoA + [Dihydrolipoyllysine-residue succinyltransferase] S-succinyldihydrolipoyllysine  (intracellular)
   Genes: BACAU_1912 or BACAU_0809 or BACAU_1419 or BACAU_1913 or BACAU_2247

20. Succinate:ubiquinone oxidoreductase, EC 1.3.5.1
   succinate(2-) + Ubiquinone ⇌ Ubiquinol + fumarate(2-)  (intracellular)
   Genes: BACAU_2566 or BACAU_2567 or BACAU_2568

21. (S)-malate hydro-lyase (fumarate-forming), EC 4.2.1.2
   H2O + fumarate(2-) ⇌ (S)-malate  (intracellular)
   Genes: BACAU_3040

22. (S)-malate:NAD+ oxidoreductase, EC 1.1.1.299, 1.1.1.37, 1.1.1.38
   H(+) + NADH(2-) + oxaloacetate ⇌ NAD(+) + (S)-malate  (intracellular)
   Genes: BACAU_2633

23. enzyme N6-(dihydrolipoyl)lysine:NAD+ oxidoreductase, EC 1.8.1.4
   H(+) + NADH(2-) + Enzyme N6-(lipoyl)lysine ⇌ dihydrolipoylprotein + NAD(+)  (intracellular)
   Genes: BACAU_0809 or BACAU_1419 or BACAU_2247 or BACAU_1912 or BACAU_1913 or BACAU_2244 or BACAU_2245 or BACAU_2246 or BACAU_0806 or BACAU_0807 or BACAU_0808 or BACAU_1416 or BACAU_1417 or BACAU_1418

24. Pyruvate:carbon-dioxide ligase (ADP-forming), EC 6.4.1.1
   pyruvate + ATP + bicarbonate ⇌ H(+) + oxaloacetate + ADP + phosphate  (intracellular)
   Genes: BACAU_1443

25. Isocitrate:NADP+ oxidoreductase, EC 1.1.1.42
   H(+) + oxalatosuccinate(3-) + NADPH ⇌ NADP(+) + isocitrate(3-)  (intracellular)
   Genes: BACAU_2634

26. isocitrate hydro-lyase (cis-aconitate-forming), EC 4.2.1.3
   H2O + cis-aconitate(3-) ⇌ isocitrate(3-)  (intracellular)
   Genes: BACAU_1739

Subsystem: Citrate cycle (TCA cycle)